. (ModelSEED/MicrobiomeNotebooks): Reactions with no subsystem (part 1 of 2)
Organism: Lachnospira eligens ATCC 27750
251 reactions and 201 genes.

1. FACOAL160(ISO) (rxn05250_c0), EC 6.2.1.3
   ATP + CoA + fa6 → PPi + AMP + fa6coa  (cytosol)
   Genes: OIBLLI_05990 or OIBLLI_06735 or OIBLLI_08090 or OIBLLI_12180

2. isohexadecanoyl-lipoteichoic acid synthesis (n=24), linked, unsubstituted (rxn10297_c0), EC 2.7.8.12
   24 CDPglycerol + Diglucosyl-1,2 diisohexadecanoylglycerol ⇌ 24 CMP + 24 H+ + Isohexadecanoyllipoteichoic acid (n=24), linked, unsubstituted  (cytosol)
   Genes: OIBLLI_06000 or OIBLLI_06045

3. [Acyl-carrier-protein] acetyltransferase (rxn05457_c0)
   CoA + Myristoyl-ACP ⇌ Myristoyl-CoA + ACP  (cytosol)
   Genes: OIBLLI_11955

4. stearyl-ACP:[acyl-carrier-protein] transferase (rxn05459_c0), EC 2.3.1.3
   CoA + H+ + Octodecanoyl-ACP ⇌ strcoa + ACP  (cytosol)
   Genes: OIBLLI_12235

5. acyl-[acyl-carrier-protein] synthetase  (n-C16:1) (rxn08017_c0), EC 6.2.1.20
   ATP + ACP + hexadecenoate → PPi + AMP + 2 H+ + Hexadecenoyl-ACP  (cytosol)
   Genes: OIBLLI_02150 or OIBLLI_06725 or OIBLLI_08940 or OIBLLI_11975 or OIBLLI_12175

6. laurate-[acyl-carrier-protein] ligase (rxn08020_c0), EC 6.2.1.20
   ATP + ddca + ACP → PPi + AMP + H+ + Dodecanoyl-ACP  (cytosol)
   Genes: OIBLLI_02150 or OIBLLI_06725 or OIBLLI_08940 or OIBLLI_11975 or OIBLLI_12175

7. glycerol-3-phosphate acyltransferase (C12:0) (rxn08546_c0), EC 2.3.1.15
   Glycerol-3-phosphate + Dodecanoyl-ACP → ACP + 1-dodecanoyl-sn-glycerol 3-phosphate  (cytosol)
   Genes: OIBLLI_02150 or OIBLLI_06725 or OIBLLI_08940 or OIBLLI_11975 or OIBLLI_12175

8. acyl-[acyl-carrier-protein] synthetase  (n-C14:1) (rxn08015_c0), EC 6.2.1.20
   ATP + ACP + tetradecenoate → PPi + AMP + 2 H+ + Tetradecenoyl-ACP  (cytosol)
   Genes: OIBLLI_02150 or OIBLLI_06725 or OIBLLI_08940 or OIBLLI_11975 or OIBLLI_12175

9. glycerol-3-phosphate acyltransferase (C14:1) (rxn08548_c0), EC 2.3.1.15
   2 H+ + Glycerol-3-phosphate + Tetradecenoyl-ACP → ACP + 1-tetradec-7-enoyl-sn-glycerol 3-phosphate  (cytosol)
   Genes: OIBLLI_02150 or OIBLLI_06725 or OIBLLI_08940 or OIBLLI_11975 or OIBLLI_12175

10. GramNegativeBiomass (bio1)
   0.0332 DNA + 0.6256 Protein + 0.2202 mRNA + 0.00548423 CoM + 0.00548423 5-O-({[(2S)-1-{[(1S)-1-carboxylato-4-{[(1S)-1-carboxylato-4-{[(1S)-1,3-dicarboxylatopropyl]amino}-4-oxobutyl]amino}-4-oxobutyl]amino}-1-oxopropan-2-yl]oxy}phosphinato)-1-deoxy-1-(8-hydroxy-2,4-dioxo-2H-pyrimido[4,5-b]quinolin-3-id-10(4H)-yl)-D-ribitol + 0.00548423 Calomide + 0.00548423 HTP + 0.00548423 Tetrahydrofolate + 0.00548423 Acetyl-CoA + 0.00548423 CoA + 0.00548423 NAD + 0.00548423 NADH + 0.00548423 NADP + 0.00548423 NADPH + 0.00548423 Succinyl-CoA + 0.00548423 methanofuran b + 0.00548423 Putrescine + 0.00548423 Spermidine + 0.00548423 ACP + 0.0106068 2,3-bis-O-geranylgeranyl-sn-glycero-1-phosphoethanolamine + 0.0106068 (2S)-2,3-bis{[(3R,7R,11R)-3,7,11,15-tetramethylhexadecyl]oxy}propyl (1S,2R,3S,4S,5R,6R)-2,3,4,6-tetrahydroxy-5-(phosphonatooxy)cyclohexyl phosphate + 0.0106068 2,3-O-diphytanyl-sn-glycero-1-phospho-myo-inositol + 0.0106068 2,3-O-phytanyl-sn-glycero-1-phosphoethanolamine + 0.0106068 (2S,8S,12E,16E,20E)-2-azaniumyl-13,17,21,25-tetramethyl-5-oxido-8-{[(2E,6E,10E)-3,7,11,15-tetramethylhexadeca-2,6,10,14-tetraen-1-yl]oxy}-4,6,10-trioxa-5-phosphahexacosa-12,16,20,24-tetraen-1-oate 5-oxide + 0.0106068 (2S,8S,13R,17R,21R)-2-azaniumyl-13,17,21,25-tetramethyl-5-oxido-8-{[(3R,7R,11R)-3,7,11,15-tetramethylhexadecyl]oxy}-4,6,10-trioxa-5-phosphahexacosan-1-oate 5-oxide + 0.00432681 UDP-glucose + 0.00432681 UDP-galactose + 0.00432681 UDP-N-acetyl-D-galactosamine + 0.00432681 UDPglucuronate + 40 ATP + 40 H2O → 0.00548423 Dimethylbenzimidazole + 0.00548423 Cobinamide + 39.9945 ADP + 0.00548423 apo-ACP + 39.9945 Phosphate + 40 H+ + Biomass  (cytosol)

11. Lysophospholipase L1 (2-acylglycerophosphotidate, n-C14:1) (periplasm) (rxn08798_c0), EC 3.1.1.5
   H2O + 1-tetradec-7-enoyl-sn-glycerol 3-phosphate → 2 H+ + Glycerol-3-phosphate + tetradecenoate  (cytosol)
   Genes: OIBLLI_00145

12. isopentadecanoyl-CDPdiacylglycerol:sn-glycerol-3-phosphate 3-phosphatidyltransferase (rxn10262_c0), EC 2.7.8.5
   Glycerol-3-phosphate + CDP-1,2-diisopentadecanoylglycerol ⇌ CMP + Diisopentadecanoylphosphatidylglycerophosphate  (cytosol)
   Genes: OIBLLI_01825

13. Lysophospholipase L2 (2-acylglycerophosphotidate, n-C12:0) (rxn08817_c0), EC 3.1.1.5
   H2O + 2-dodecanoyl-sn-glycerol 3-phosphate ⇌ 2 H+ + Glycerol-3-phosphate + ddca  (cytosol)
   Genes: OIBLLI_00145

14. Lysophospholipase L1 (2-acylglycerophosphotidate, n-C12:0) (periplasm) (rxn08796_c0), EC 3.1.1.5
   H2O + 1-dodecanoyl-sn-glycerol 3-phosphate ⇌ H+ + Glycerol-3-phosphate + ddca  (cytosol)
   Genes: OIBLLI_00145

15. Lysophospholipase L2 (2-acylglycerophosphotidate, n-C18:1) (rxn08823_c0), EC 3.1.1.5
   H2O + 2-octadec-11-enoyl-sn-glycerol 3-phosphate ⇌ 2 H+ + Glycerol-3-phosphate + octadecenoate  (cytosol)
   Genes: OIBLLI_00145

16. Lysophospholipase L1 (2-acylglycerophosphotidate, n-C18:1) (periplasm) (rxn08802_c0), EC 3.1.1.5
   H2O + 1-octadec-11-enoyl-sn-glycerol 3-phosphate ⇌ 2 H+ + Glycerol-3-phosphate + octadecenoate  (cytosol)
   Genes: OIBLLI_00145

17. anteisopentadecanoyl-CDPdiacylglycerol:sn-glycerol-3-phosphate 3-phosphatidyltransferase (rxn10263_c0), EC 2.7.8.5
   Glycerol-3-phosphate + CDP-1,2-dianteisopentadecanoylglycerol ⇌ CMP + Dianteisopentadecanoylphosphatidylglycerophosphate  (cytosol)
   Genes: OIBLLI_01825

18. Lysophospholipase L1 (2-acylglycerophosphotidate, n-C16:0) (periplasm) (rxn08799_c0), EC 3.1.1.5
   H2O + 1-hexadecanoyl-sn-glycerol 3-phosphate ⇌ 2 H+ + Glycerol-3-phosphate + Palmitate  (cytosol)
   Genes: OIBLLI_00145

19. Phosphatidylglycerol synthase (n-C16:0) (rxn09111_c0), EC 2.7.8.5
   Glycerol-3-phosphate + CDP-1,2-dihexadecanoylglycerol ⇌ CMP + Phosphatidylglycerophosphate dihexadecanoyl  (cytosol)
   Genes: OIBLLI_01825

20. Phosphatidylglycerol synthase (n-C18:1) (rxn09114_c0), EC 2.7.8.5
   Glycerol-3-phosphate + CDP-1,2-dioctadec-11-enoylglycerol ⇌ CMP + Phosphatidylglycerophosphate dioctadec-11-enoyl  (cytosol)
   Genes: OIBLLI_01825

21. Lysophospholipase L2 (2-acylglycerophosphotidate, n-C18:0) (rxn08822_c0), EC 3.1.1.5
   H2O + 2-octadecanoyl-sn-glycerol 3-phosphate ⇌ 2 H+ + Glycerol-3-phosphate + ocdca  (cytosol)
   Genes: OIBLLI_00145

22. Lysophospholipase L1 (2-acylglycerophosphotidate, n-C18:0) (periplasm) (rxn08801_c0), EC 3.1.1.5
   H2O + 1-octadecanoyl-sn-glycerol 3-phosphate ⇌ H+ + Glycerol-3-phosphate + ocdca  (cytosol)
   Genes: OIBLLI_00145

23. isohexadecanoyl-CDPdiacylglycerol:sn-glycerol-3-phosphate 3-phosphatidyltransferase (rxn10264_c0), EC 2.7.8.5
   Glycerol-3-phosphate + CDP-1,2-diisohexadecanoylglycerol ⇌ CMP + Diisohexadecanoylphosphatidylglycerophosphate  (cytosol)
   Genes: OIBLLI_01825

24. Lysophospholipase L2 (2-acylglycerophosphotidate, n-C16:1) (rxn08821_c0), EC 3.1.1.5
   H2O + 2-hexadec-9-enoyl-sn-glycerol 3-phosphate ⇌ 2 H+ + Glycerol-3-phosphate + hexadecenoate  (cytosol)
   Genes: OIBLLI_00145

25. Phosphatidylglycerol synthase (n-C18:0) (rxn09113_c0), EC 2.7.8.5
   Glycerol-3-phosphate + CDP-1,2-dioctadecanoylglycerol ⇌ CMP + Phosphatidylglycerophosphate dioctadecanoyl  (cytosol)
   Genes: OIBLLI_01825

26. Lysophospholipase L2 (2-acylglycerophosphotidate, n-C16:0) (rxn08820_c0), EC 3.1.1.5
   H2O + 2-hexadecanoyl-sn-glycerol 3-phosphate ⇌ 2 H+ + Glycerol-3-phosphate + Palmitate  (cytosol)
   Genes: OIBLLI_00145

27. Phosphatidylglycerol synthase (n-C14:1) (rxn09110_c0), EC 2.7.8.5
   Glycerol-3-phosphate + CDP-1,2-ditetradec-7-enoylglycerol ⇌ CMP + Phosphatidylglycerophosphate ditetradec-7-enoyl  (cytosol)
   Genes: OIBLLI_01825

28. Lysophospholipase L2 (2-acylglycerophosphotidate, n-C14:0) (rxn08818_c0), EC 3.1.1.5
   H2O + 2-tetradecanoyl-sn-glycerol 3-phosphate ⇌ 2 H+ + Glycerol-3-phosphate + Myristic acid  (cytosol)
   Genes: OIBLLI_00145

29. Glycerophosphodiester phosphodiesterase (Glycerophosphoserine) (rxn08668_c0), EC 3.1.4.46
   H2O + Glycerophosphoserine ⇌ L-Serine + H+ + Glycerol-3-phosphate  (cytosol)
   Genes: OIBLLI_00700 or OIBLLI_01060

30. Protein synthesis (B. subtilis) (rxn05296_c0)
   0.760143 L-Alanine + 27.7021 H2O + 35.617 ATP + 0.437749 L-Arginine + 0.356744 L-Asparagine + 0.356744 L-Aspartate + 0.135503 L-Cysteine + 0.38947 L-Glutamine + 0.38947 L-Glutamate + 0.9066 Glycine + 0.140237 L-Histidine + 0.429905 L-Isoleucine + 0.666697 L-Leucine + 0.507799 L-Lysine + 0.227461 L-Methionine + 0.274117 L-Phenylalanine + 0.327128 L-Proline + 0.319284 L-Serine + 0.375405 L-Threonine + 0.0841142 L-Tryptophan + 0.204066 L-Tyrosine + 0.626262 L-Valine → Protein + 35.617 ADP + 35.617 Phosphate + 35.617 H+  (cytosol)
   Genes: OIBLLI_05840 and OIBLLI_05845 and OIBLLI_12965 and OIBLLI_01395 and OIBLLI_00755 and OIBLLI_05785 and OIBLLI_05855 and OIBLLI_12960 and OIBLLI_05140 and OIBLLI_07860 and OIBLLI_04005 and OIBLLI_02940 and OIBLLI_05805 and OIBLLI_05720 and OIBLLI_05795 and OIBLLI_05770 and OIBLLI_00965 and OIBLLI_08265 and OIBLLI_05810 and OIBLLI_05830 and OIBLLI_02205 and OIBLLI_12310 and OIBLLI_05945 and OIBLLI_05815 and OIBLLI_05145 and OIBLLI_02135 and OIBLLI_02660 and OIBLLI_07885 and OIBLLI_05800 and OIBLLI_04620 and OIBLLI_05735 and OIBLLI_05695 and OIBLLI_05850 and OIBLLI_09220 and OIBLLI_04750 and OIBLLI_05765 and OIBLLI_03200 and OIBLLI_02190 and OIBLLI_05955 and (OIBLLI_05150 or OIBLLI_12645) and OIBLLI_13020 and OIBLLI_07100 and OIBLLI_05950 and OIBLLI_02375 and OIBLLI_05135 and OIBLLI_05790 and OIBLLI_05820 and OIBLLI_05730 and OIBLLI_05865 and OIBLLI_02605 and OIBLLI_05835 and OIBLLI_05775 and OIBLLI_05740 and OIBLLI_05690 and OIBLLI_07370 and OIBLLI_05860 and OIBLLI_05780 and OIBLLI_03825 and OIBLLI_05825 and OIBLLI_02610 and OIBLLI_00725 and OIBLLI_05925 and OIBLLI_05930 and OIBLLI_02365 and OIBLLI_07870 and OIBLLI_00215 and OIBLLI_07300 and OIBLLI_04930 and OIBLLI_01780 and OIBLLI_07490 and OIBLLI_00720 and OIBLLI_05960

31. anteisoheptadecanoyl-CDPdiacylglycerol:sn-glycerol-3-phosphate 3-phosphatidyltransferase (rxn10260_c0), EC 2.7.8.5
   Glycerol-3-phosphate + CDP-1,2-dianteisoheptadecanoylglycerol ⇌ CMP + Dianteisoheptadecanoylphosphatidylglycerophosphate  (cytosol)
   Genes: OIBLLI_01825

32. Phosphatidylglycerol synthase (n-C14:0) (rxn09109_c0), EC 2.7.8.5
   Glycerol-3-phosphate + CDP-1,2-ditetradecanoylglycerol ⇌ CMP + Phosphatidylglycerophosphate ditetradecanoyl  (cytosol)
   Genes: OIBLLI_01825

33. isoheptadecanoyl-CDPdiacylglycerol:sn-glycerol-3-phosphate 3-phosphatidyltransferase (rxn10259_c0), EC 2.7.8.5
   Glycerol-3-phosphate + CDP-1,2-diisoheptadecanoylglycerol ⇌ CMP + Diisoheptadecanoylphosphatidylglycerophosphate  (cytosol)
   Genes: OIBLLI_01825

34. glycerol-3-phosphate acyltransferase (C16:0) (rxn08549_c0), EC 2.3.1.15
   2 H+ + Glycerol-3-phosphate + Palmitoyl-ACP → ACP + 1-hexadecanoyl-sn-glycerol 3-phosphate  (cytosol)
   Genes: OIBLLI_02150 or OIBLLI_06725 or OIBLLI_08940 or OIBLLI_11975 or OIBLLI_12175

35. Lysophospholipase L1 (2-acylglycerophosphotidate, n-C16:1) (periplasm) (rxn08800_c0), EC 3.1.1.5
   H2O + 1-hexadec-9-enoyl-sn-glycerol 3-phosphate ⇌ 2 H+ + Glycerol-3-phosphate + hexadecenoate  (cytosol)
   Genes: OIBLLI_00145

36. isotetradecanoyl-CDPdiacylglycerol:sn-glycerol-3-phosphate 3-phosphatidyltransferase (rxn10261_c0), EC 2.7.8.5
   Glycerol-3-phosphate + CDP-1,2-diisotetradecanoylglycerol ⇌ CMP + Diisotetradecanoylphosphatidylglycerophosphate  (cytosol)
   Genes: OIBLLI_01825

37. Lysophospholipase L1 (2-acylglycerophosphotidate, n-C14:0) (periplasm) (rxn08797_c0), EC 3.1.1.5
   H2O + 1-tetradecanoyl-sn-glycerol 3-phosphate ⇌ H+ + Glycerol-3-phosphate + Myristic acid  (cytosol)
   Genes: OIBLLI_00145

38. Phosphatidylglycerol synthase (n-C12:0) (rxn09108_c0), EC 2.7.8.5
   Glycerol-3-phosphate + CDP-1,2-didodecanoylglycerol ⇌ CMP + Phosphatidylglycerophosphate didodecanoyl  (cytosol)
   Genes: OIBLLI_01825

39. Phosphatidylglycerol synthase (n-C16:1) (rxn09112_c0), EC 2.7.8.5
   Glycerol-3-phosphate + CDP-1,2-dihexadec-9-enoylglycerol ⇌ CMP + Phosphatidylglycerophosphate dihexadec-9-enoyl  (cytosol)
   Genes: OIBLLI_01825

40. Lysophospholipase L2 (2-acylglycerophosphoethanolamine, n-C14:0) (rxn08839_c0), EC 3.1.1.5
   H2O + 2-Acyl-sn-glycero-3-phosphoethanolamine tetradecanoyl ⇌ H+ + Glycerophosphoethanolamine + Myristic acid  (cytosol)
   Genes: OIBLLI_00145

41. Lysophospholipase L1 (2-acylglycerophosphoethanolamine, n-C16:1) (periplasm) (rxn08807_c0), EC 3.1.1.5
   H2O + 1-Acyl-sn-glycero-3-phosphoethanolamine hexadec-9-enoyl ⇌ H+ + Glycerophosphoethanolamine + hexadecenoate  (cytosol)
   Genes: OIBLLI_00145

42. Lysophospholipase L2 (2-acylglycerophosphoethanolamine, n-C12:0) (rxn08838_c0), EC 3.1.1.5
   H2O + 2-Acyl-sn-glycero-3-phosphoethanolamine dodecanoyl ⇌ H+ + Glycerophosphoethanolamine + ddca  (cytosol)
   Genes: OIBLLI_00145

43. Lysophospholipase L1 (2-acylglycerophosphoethanolamine, n-C18:1) (periplasm) (rxn08809_c0), EC 3.1.1.5
   H2O + L-2-Lysophosphatidylethanolamine ⇌ H+ + Glycerophosphoethanolamine + octadecenoate  (cytosol)
   Genes: OIBLLI_00145

44. Lysophospholipase L2 (2-acylglycerophosphoethanolamine, n-C16:0) (rxn08841_c0), EC 3.1.1.5
   H2O + 2-Acyl-sn-glycero-3-phosphoethanolamine (n-C16:0) ⇌ H+ + Palmitate + Glycerophosphoethanolamine  (cytosol)
   Genes: OIBLLI_00145

45. Lysophospholipase L1 (2-acylglycerophosphoglycerol, n-C16:0) (periplasm) (rxn08813_c0), EC 3.1.1.5
   H2O + 1-Acyl-sn-glycero-3-phosphoglycerol hexadecanoyl ⇌ H+ + Palmitate + Glycerophosphoglycerol  (cytosol)
   Genes: OIBLLI_00145

46. Lysophospholipase L2 (2-acylglycerophosphoglycerol, n-C16:0) (rxn08848_c0), EC 3.1.1.5
   H2O + 2-Acyl-sn-glycero-3-phosphoglycerol hexadecanoyl ⇌ H+ + Palmitate + Glycerophosphoglycerol  (cytosol)
   Genes: OIBLLI_00145

47. Lysophospholipase L1 (2-acylglycerophosphoethanolamine, n-C16:0) (periplasm) (rxn08806_c0), EC 3.1.1.5
   H2O + 1-Acyl-sn-glycero-3-phosphoethanolamine hexadecanoyl ⇌ H+ + Palmitate + Glycerophosphoethanolamine  (cytosol)
   Genes: OIBLLI_00145

48. Lysophospholipase L2 (2-acylglycerophosphoethanolamine, n-C18:1) (rxn08844_c0), EC 3.1.1.5
   H2O + 2-Acyl-sn-glycero-3-phosphoethanolamine octadec-11-enoyl ⇌ H+ + Glycerophosphoethanolamine + octadecenoate  (cytosol)
   Genes: OIBLLI_00145

49. Lysophospholipase L2 (2-acylglycerophosphoethanolamine, n-C18:0) (rxn08843_c0), EC 3.1.1.5
   H2O + 2-Acyl-sn-glycero-3-phosphoethanolamine (n-C18:0) ⇌ H+ + Glycerophosphoethanolamine + ocdca  (cytosol)
   Genes: OIBLLI_00145

50. Lysophospholipase L1 (2-acylglycerophosphoethanolamine, n-C14:0) (periplasm) (rxn08804_c0), EC 3.1.1.5
   H2O + 1-Acyl-sn-glycero-3-phosphoethanolamine tetradecanoyl ⇌ H+ + Glycerophosphoethanolamine + Myristic acid  (cytosol)
   Genes: OIBLLI_00145

51. Lysophospholipase L1 (2-acylglycerophosphoethanolamine, n-C12:0) (periplasm) (rxn08803_c0), EC 3.1.1.5
   H2O + 1-Acyl-sn-glycero-3-phosphoethanolamine dodecanoyl ⇌ H+ + Glycerophosphoethanolamine + ddca  (cytosol)
   Genes: OIBLLI_00145

52. Lysophospholipase L1 (2-acylglycerophosphoethanolamine, n-C14:1) (periplasm) (rxn08805_c0), EC 3.1.1.5
   H2O + 1-Acyl-sn-glycero-3-phosphoethanolamine tetradec-7-enoyl ⇌ H+ + Glycerophosphoethanolamine + tetradecenoate  (cytosol)
   Genes: OIBLLI_00145

53. Lysophospholipase L2 (2-acylglycerophosphoethanolamine, n-C16:1) (rxn08842_c0), EC 3.1.1.5
   H2O + 2-Acyl-sn-glycero-3-phosphoethanolamine hexadec-9-enoyl ⇌ H+ + Glycerophosphoethanolamine + hexadecenoate  (cytosol)
   Genes: OIBLLI_00145

54. Lysophospholipase L1 (2-acylglycerophosphoglycerol, n-C16:1) (periplasm) (rxn08814_c0), EC 3.1.1.5
   H2O + 1-Acyl-sn-glycero-3-phosphoglycerol hexadec-9-enoyl ⇌ H+ + Glycerophosphoglycerol + hexadecenoate  (cytosol)
   Genes: OIBLLI_00145

55. Glycerophosphodiester phosphodiesterase (Glycerophosphoglycerol) (rxn08669_c0), EC 3.1.4.46
   H2O + Glycerophosphoglycerol → H+ + Glycerol-3-phosphate + Glycerol  (cytosol)
   Genes: OIBLLI_00700 or OIBLLI_01060

56. stearoyl-cardiolipin synthase (rxn10336_c0)
   2 Phosphatidylglycerol dioctadecanoyl ⇌ Glycerol + Stearoylcardiolipin (B. subtilis)  (cytosol)
   Genes: OIBLLI_05060 or OIBLLI_10645

57. Lysophospholipase L2 (2-acylglycerophosphoglycerol, n-C12:0) (rxn08845_c0), EC 3.1.1.5
   H2O + 2-Acyl-sn-glycero-3-phosphoglycerol dodecanoyl ⇌ H+ + ddca + Glycerophosphoglycerol  (cytosol)
   Genes: OIBLLI_00145

58. Lysophospholipase L1 (2-acylglycerophosphoglycerol, n-C12:0) (periplasm) (rxn08810_c0), EC 3.1.1.5
   H2O + 1-Acyl-sn-glycero-3-phosphoglycerol dodecanoyl ⇌ H+ + ddca + Glycerophosphoglycerol  (cytosol)
   Genes: OIBLLI_00145

59. Lysophospholipase L1 (2-acylglycerophosphoglycerol, n-C18:0) (periplasm) (rxn08815_c0), EC 3.1.1.5
   H2O + 1-Acyl-sn-glycero-3-phosphoglycerol octadecanoyl ⇌ H+ + ocdca + Glycerophosphoglycerol  (cytosol)
   Genes: OIBLLI_00145

60. Lysophospholipase L2 (2-acylglycerophosphoglycerol, n-C18:0) (rxn08850_c0), EC 3.1.1.5
   H2O + 2-Acyl-sn-glycero-3-phosphoglycerol octadecanoyl ⇌ H+ + ocdca + Glycerophosphoglycerol  (cytosol)
   Genes: OIBLLI_00145

61. Lysophospholipase L1 (2-acylglycerophosphoglycerol, n-C14:1) (periplasm) (rxn08812_c0), EC 3.1.1.5
   H2O + 1-Acyl-sn-glycero-3-phosphoglycerol tetradec-7-enoyl ⇌ H+ + Glycerophosphoglycerol + tetradecenoate  (cytosol)
   Genes: OIBLLI_00145

62. Lysophospholipase L2 (2-acylglycerophosphoglycerol, n-C14:0) (rxn08846_c0), EC 3.1.1.5
   H2O + 2-Acyl-sn-glycero-3-phosphoglycerol tetradecanoyl ⇌ H+ + Glycerophosphoglycerol + Myristic acid  (cytosol)
   Genes: OIBLLI_00145

63. Lysophospholipase L2 (2-acylglycerophosphoglycerol, n-C18:1) (rxn08851_c0), EC 3.1.1.5
   H2O + 2-Acyl-sn-glycero-3-phosphoglycerol octadec-11-enoyl ⇌ H+ + Glycerophosphoglycerol + octadecenoate  (cytosol)
   Genes: OIBLLI_00145

64. Lysophospholipase L1 (2-acylglycerophosphoglycerol, n-C14:0) (periplasm) (rxn08811_c0), EC 3.1.1.5
   H2O + 1-Acyl-sn-glycero-3-phosphoglycerol tetradecanoyl ⇌ H+ + Glycerophosphoglycerol + Myristic acid  (cytosol)
   Genes: OIBLLI_00145

65. Lysophospholipase L1 (2-acylglycerophosphoglycerol, n-C18:1) (periplasm) (rxn08816_c0), EC 3.1.1.5
   H2O + 1-Acyl-sn-glycero-3-phosphoglycerol octadec-11-enoyl ⇌ H+ + Glycerophosphoglycerol + octadecenoate  (cytosol)
   Genes: OIBLLI_00145

66. Lysophospholipase L2 (2-acylglycerophosphoglycerol, n-C16:1) (rxn08849_c0), EC 3.1.1.5
   H2O + 2-Acyl-sn-glycero-3-phosphoglycerol hexadec-9-enoyl ⇌ H+ + Glycerophosphoglycerol + hexadecenoate  (cytosol)
   Genes: OIBLLI_00145

67. fatty-acid--CoA ligase (hexadecenoate), peroxisomal (rxn09450_c0)
   ATP + CoA + hexadecenoate → PPi + AMP + Hexadecenoyl-CoA  (cytosol)
   Genes: OIBLLI_05990 or OIBLLI_06735 or OIBLLI_08090 or OIBLLI_12180

68. fatty-acid--CoA ligase (octadecenoate) (rxn09448_c0)
   ATP + CoA + octadecenoate → PPi + AMP + Octadecenoyl-CoA  (cytosol)
   Genes: OIBLLI_05990 or OIBLLI_06735 or OIBLLI_08090 or OIBLLI_12180

69. aminopeptidase (rxn12637_c0), EC 3.4.13.18
   H2O + gly-asp-L ⇌ Glycine + L-Aspartate  (cytosol)
   Genes: OIBLLI_00470 or OIBLLI_04820

70. Gly-Phe aminopeptidase (rxn12846_c0), EC 3.4.11.2
   H2O + Gly-Phe ⇌ Glycine + L-Phenylalanine  (cytosol)
   Genes: OIBLLI_00470 or OIBLLI_04820

71. aminopeptidase (rxn12641_c0), EC 3.4.13.18
   H2O + L-alanylglycine ⇌ Glycine + L-Alanine  (cytosol)
   Genes: OIBLLI_00470 or OIBLLI_04820

72. Gly-Try aminopeptidase (rxn12847_c0), EC 3.4.11.2
   H2O + Gly-Tyr ⇌ Glycine + L-Tyrosine  (cytosol)
   Genes: OIBLLI_00470 or OIBLLI_04820

73. aminopeptidase (rxn12646_c0), EC 3.4.13.18
   H2O + Gly-Gln ⇌ Glycine + L-Glutamine  (cytosol)
   Genes: OIBLLI_00470 or OIBLLI_04820

74. Gly-Cys aminopeptidase (rxn12844_c0), EC 3.4.11.2
   H2O + Gly-Cys ⇌ Glycine + L-Cysteine  (cytosol)
   Genes: OIBLLI_00470 or OIBLLI_04820

75. methionyl aminopeptidase (rxn12634_c0)
   H2O + gly-glu-L ⇌ L-Glutamate + Glycine  (cytosol)
   Genes: OIBLLI_00470 or OIBLLI_04820

76. 10-Formyltetrahydrofolate:L-glutamate ligase (ADP-forming) (rxn01210_c0), EC 6.3.2.12, 6.3.2.17
   ATP + L-Glutamate + 10-Formyltetrahydrofolate → ADP + Phosphate + H+ + 10-Formyl-THF-L-glutamate  (cytosol)
   Genes: OIBLLI_09505 and OIBLLI_09505

77. methionyl aminopeptidase (rxn12640_c0)
   H2O + ala-L-glu-L ⇌ L-Glutamate + L-Alanine  (cytosol)
   Genes: OIBLLI_00470 or OIBLLI_04820

78. methionyl aminopeptidase (rxn12644_c0)
   H2O + ala-L-Thr-L ⇌ L-Alanine + L-Threonine  (cytosol)
   Genes: OIBLLI_00470 or OIBLLI_04820

79. aminopeptidase (rxn12633_c0), EC 3.4.13.18
   H2O + ala-L-asp-L ⇌ L-Alanine + L-Aspartate  (cytosol)
   Genes: OIBLLI_00470 or OIBLLI_04820

80. aminopeptidase (rxn12642_c0), EC 3.4.13.18
   H2O + Ala-His ⇌ L-Alanine + L-Histidine  (cytosol)
   Genes: OIBLLI_00470 or OIBLLI_04820

81. methionyl aminopeptidase (rxn12636_c0)
   H2O + H+ + met-L-ala-L ⇌ L-Alanine + L-Methionine  (cytosol)
   Genes: OIBLLI_00470 or OIBLLI_04820

82. aminopeptidase (rxn12635_c0), EC 3.4.13.18
   H2O + Gly-Met ⇌ Glycine + L-Methionine  (cytosol)
   Genes: OIBLLI_00470 or OIBLLI_04820

83. Gly-Leu aminopeptidase (rxn12845_c0), EC 3.4.11.2
   H2O + Gly-Leu ⇌ Glycine + L-Leucine  (cytosol)
   Genes: OIBLLI_00470 or OIBLLI_04820

84. methionyl aminopeptidase (rxn12645_c0)
   H2O + gly-asn-L ⇌ Glycine + L-Asparagine  (cytosol)
   Genes: OIBLLI_00470 or OIBLLI_04820

85. O-Succinyl-L-homoserine succinate-lyase (adding cysteine) (rxn01816_c0), EC 2.5.1.48
   Succinate + H+ + Cystathionine ⇌ L-Cysteine + O-Succinyl-L-homoserine  (cytosol)
   Genes: OIBLLI_02480

86. 7-mercaptoheptanoate synthase (rxn10424_c0)
   7-oxoheptanoic acid + NADH + H+ + L-Cysteine → 7-mercaptoheptanoic acid + NAD + L-Serine  (cytosol)

87. Sulfate adenyltransferase (rxn09240_c0)
   H2O + ATP + GTP + Sulfate → Phosphate + PPi + GDP + H+ + APS  (cytosol)
   Genes: OIBLLI_08155 and OIBLLI_08160

88. sul00002_c (sul00002_c0)
   6 H+ [cytosol] + Reducedferredoxin [cytosol] + 2 APS [cytosol] + 2 Cytochrome c2+ [cytosol] ⇌ 2 Sulfite [cytosol] + Oxidizedferredoxin [cytosol] + 2 H+ [extracellular] + 2 AMP [cytosol] + 2 Cytochrome c3+ [cytosol]
   Genes: OIBLLI_08145 and OIBLLI_08150

89. 3-(indol-3-yl)pyruvate:ferredoxin oxidoreductase (decarboxylating,CoA-indole-acetylating) (rxn07193_c0), EC 1.2.7.8
   CoA + Indolepyruvate + Oxidizedferredoxin ⇌ CO2 + S-2-(Indol-3-yl)acetyl-CoA + Reducedferredoxin  (cytosol)
   Genes: OIBLLI_08100 and OIBLLI_08095

90. hydrogen:ferredoxin oxidoreductase (rxn05759_c0), EC 1.12.7.2, 1.12.99.-
   2 H+ + 2 Reducedferredoxin ⇌ 2 Oxidizedferredoxin + H2  (cytosol)
   Genes: OIBLLI_06325

91. 1-tetradecanoyl-sn-glycerol 3-phosphate O-acyltransferase (n-C14:0) (rxn08084_c0), EC 2.3.1.51
   H+ + Myristoyl-ACP + 1-tetradecanoyl-sn-glycerol 3-phosphate → ACP + 1,2-ditetradecanoyl-sn-glycerol 3-phosphate  (cytosol)
   Genes: OIBLLI_06485 or OIBLLI_12155

92. CDP-diacylglycerol synthetase (n-C14:0) (rxn08307_c0), EC 2.7.7.41
   CTP + 1,2-ditetradecanoyl-sn-glycerol 3-phosphate → PPi + H+ + CDP-1,2-ditetradecanoylglycerol  (cytosol)
   Genes: OIBLLI_03170

93. Lactose galactohydrolase (rxn00816_c0), EC 3.2.1.108, 3.2.1.23
   H2O + LACT ⇌ D-Glucose + Galactose  (cytosol)
   Genes: OIBLLI_08370

94. Maltodextrin glucosidase (maltopentaose) (rxn08934_c0)
   H2O + Maltopentaose ⇌ D-Glucose + Maltotetraose  (cytosol)
   Genes: OIBLLI_01470

95. Maltodextrin glucosidase (maltohexaose) (rxn08935_c0)
   H2O + Maltohexaose ⇌ D-Glucose + Maltopentaose  (cytosol)
   Genes: OIBLLI_01470

96. beta-glucosidase (methyl-alpha-D-glucoside) (rxn09978_c0), EC 3.2.1.21
   H2O + alpha-Methyl-D-glucoside ⇌ D-Glucose + Methanol  (cytosol)
   Genes: OIBLLI_02865

97. beta-glucosidase (rxn09979_c0), EC 3.2.1.21
   H2O + beta-Methylglucoside ⇌ D-Glucose + Methanol  (cytosol)
   Genes: OIBLLI_02865

98. Amylomaltase (maltohexaose) (rxn08129_c0), EC 2.4.1.25
   Maltose + Maltohexaose ⇌ D-Glucose + Maltoheptaose  (cytosol)
   Genes: OIBLLI_05520

99. Maltodextrin phosphorylase (maltopentaose) (rxn08941_c0)
   Phosphate + Maltopentaose ⇌ Glucose-1-phosphate + Maltotetraose  (cytosol)
   Genes: OIBLLI_07080 or OIBLLI_09020

100. 1,4-alpha-glucan-branching enzyme (rxn05740_c0)
   Phosphate + Glycogen ⇌ Glucose-1-phosphate + glycogen(n-1)  (cytosol)
   Genes: OIBLLI_07080 or OIBLLI_09020

101. Maltodextrin phosphorylase (maltohexaose) (rxn08942_c0)
   Phosphate + Maltohexaose ⇌ Glucose-1-phosphate + Maltopentaose  (cytosol)
   Genes: OIBLLI_07080 or OIBLLI_09020

102. glycogen synthase (ADPGlc) (rxn08615_c0), EC 2.4.1.21
   ADPglucose + glycogen(n-1) ⇌ ADP + Glycogen  (cytosol)
   Genes: OIBLLI_02070

103. Methyltransferase (rxn11944_c0), EC 2.1.1.-
   S-Adenosyl-L-methionine + Tetrahydropteroyltri-L-glutamate → S-Adenosyl-homocysteine + H+ + 5-Methyltetrahydropteroyltri-L-glutamate  (cytosol)
   Genes: OIBLLI_04095 or OIBLLI_11145

104. Cobalt-precorrin-2 C(20)-methyltransferase (rxn04046_c0), EC 2.1.1.151
   S-Adenosyl-L-methionine + 2 H+ + Cobalt-precorrin 2 ⇌ S-Adenosyl-homocysteine + Cobalt-precorrin 3  (cytosol)
   Genes: OIBLLI_11580

105. diacylglycerol kinase (n-C14:1) (rxn08296_c0), EC 2.7.1.107
   ATP + 1,2-Diacyl-sn-glycerol ditetradec-7-enoyl → ADP + 1,2-ditetradec-7-enoyl-sn-glycerol 3-phosphate  (cytosol)
   Genes: OIBLLI_00385 or OIBLLI_01075

106. CDP-diacylglycerol synthetase (n-C14:1) (rxn08308_c0), EC 2.7.7.41
   CTP + 1,2-ditetradec-7-enoyl-sn-glycerol 3-phosphate → PPi + H+ + CDP-1,2-ditetradec-7-enoylglycerol  (cytosol)
   Genes: OIBLLI_03170

107. anteisoheptadecanoyl-Diacylglycerol kinase (rxn10254_c0), EC 2.7.1.107
   ATP + 1,2-Dianteisoheptadecanoyl-sn-glycerol ⇌ ADP + 1,2-dianteisoheptadecanoyl-sn-glycerol 3-phosphate  (cytosol)
   Genes: OIBLLI_00385 or OIBLLI_01075

108. anteisoheptadecanoyl-phosphatidate cytidylyltransferase (rxn10221_c0), EC 2.7.7.41
   CTP + 1,2-dianteisoheptadecanoyl-sn-glycerol 3-phosphate → PPi + H+ + CDP-1,2-dianteisoheptadecanoylglycerol  (cytosol)
   Genes: OIBLLI_03170

109. O3-acetyl-L-serine:thiosulfate 2-amino-2-carboxyethyltransferase (reducing, L-cysteine-forming) (rxn05733_c0), EC 2.5.1.47, 2.5.1.49
   H2S2O3 + O-Acetyl-L-serine + trdrd → Acetate + H+ + Sulfite + L-Cysteine + trdox  (cytosol)
   Genes: OIBLLI_03660 or OIBLLI_07060

110. 13-methyl-3-oxo-tetra-decanoyl-ACP:NADP+ oxidoreductase (rxn05401_c0), EC 1.1.1.0
   NADPH + H+ + 13-methyl-3-oxo-tetra-decanoyl-ACP ⇌ NADP + 13-methyl-3-hydroxy-tetra-decanoyl-ACP  (cytosol)
   Genes: OIBLLI_08980

111. ATP:L-selenomethione S-adenosyltransferase (rxn03264_c0), EC 2.5.1.6
   H2O + ATP + Selenomethionine → Phosphate + PPi + H+ + Se-Adenosylselenomethionine  (cytosol)
   Genes: OIBLLI_06460

112. 8-methyl-3-oxo-nonanoyl-ACP:NADP+ oxidoreductase (rxn05418_c0), EC 1.1.1.0
   NADPH + H+ + 8-methyl-3-oxo-nonanoyl-ACP ⇌ NADP + 8-methyl-3-hydroxy-nonanoyl-ACP  (cytosol)
   Genes: OIBLLI_08980

113. NAD kinase (dTTP) (rxn10060_c0), EC 2.7.1.23
   NAD + TTP → NADP + H+ + dTDP  (cytosol)
   Genes: OIBLLI_02035

114. methionyl aminopeptidase (rxn12638_c0)
   H2O + gly-pro-L → Glycine + L-Proline  (cytosol)
   Genes: OIBLLI_00470 or OIBLLI_04820

115. FACOAL150(anteiso) (rxn05248_c0), EC 6.2.1.3
   ATP + CoA + fa4 → PPi + AMP + fa4coa  (cytosol)
   Genes: OIBLLI_05990 or OIBLLI_06735 or OIBLLI_08090 or OIBLLI_12180

116. lactate oxidation (rxn08792_c0), EC 1.1.2.3
   L-Lactate + Ubiquinone-8 → Pyruvate + Ubiquinol-8  (cytosol)
   Genes: OIBLLI_10805

117. UTP:pyruvate 2-O-phosphotransferase (rxn00460_c0), EC 2.7.1.40
   Pyruvate + UTP → UDP + Phosphoenolpyruvate + H+  (cytosol)
   Genes: OIBLLI_01775

118. CTP:pyruvate 2-O-phosphotransferase (rxn00411_c0), EC 2.7.1.40
   Pyruvate + CTP → Phosphoenolpyruvate + H+ + CDP  (cytosol)
   Genes: OIBLLI_01775

119. ribonucleoside-diphosphate reductase (CDP) (glutaredoxin) (rxn09233_c0)
   glutaredoxin (reduced) + CDP → glutaredoxin (oxidized) + H2O + dCDP  (cytosol)

120. ribonucleoside-diphosphate reductase (GDP) (glutaredoxin) (rxn09232_c0)
   H2O + dGDP + glutaredoxin (oxidized) → GDP + glutaredoxin (reduced)  (cytosol)

121. isopentadecanoyl-Diacylglycerol kinase (rxn10256_c0), EC 2.7.1.107
   ATP + 1,2-Diisopentadecanoyl-sn-glycerol ⇌ ADP + 1,2-diisopentadecanoyl-sn-glycerol 3-phosphate  (cytosol)
   Genes: OIBLLI_00385 or OIBLLI_01075

122. isopentadecanoyl-phosphatidate cytidylyltransferase (rxn10223_c0), EC 2.7.7.41
   CTP + 1,2-diisopentadecanoyl-sn-glycerol 3-phosphate → PPi + H+ + CDP-1,2-diisopentadecanoylglycerol  (cytosol)
   Genes: OIBLLI_03170

123. diacylglycerol kinase (n-C18:1) (rxn08300_c0), EC 2.7.1.107
   ATP + 1,2-Diacyl-sn-glycerol dioctadec-11-enoyl ⇌ ADP + 1,2-dioctadec-11-enoyl-sn-glycerol 3-phosphate  (cytosol)
   Genes: OIBLLI_00385 or OIBLLI_01075

124. CDP-diacylglycerol synthetase (n-C18:1) (rxn08312_c0), EC 2.7.7.41
   CTP + 1,2-dioctadec-11-enoyl-sn-glycerol 3-phosphate → PPi + H+ + CDP-1,2-dioctadec-11-enoylglycerol  (cytosol)
   Genes: OIBLLI_03170